One subsystem of ah2.chip8.200301_constrained (YahyaFarooqi/AntiGEM), a genome-scale metabolic model of Bacillus subtilis subsp. subtilis str. 168: 7 reactions and 6 genes.
The model file names no subsystems; reactions are grouped by the subsystem or pathway that their identifiers have in BiGG, VMH, KEGG or MetaCyc, so a group may be only a fragment of its pathway.

reaction | equation | compartment | EC | gene rule | PMID
Glucose 6-phosphate dehydrogenase | D-Glucose 6-phosphate + NADP+ → 6-phospho-D-glucono-1,5-lactone + H+ + NADPH | cytosol | 1.1.1.363, 1.1.1.49 | zwf | -
6-phosphogluconolactonase | 6-phospho-D-glucono-1,5-lactone + H2O → 6-Phospho-D-gluconate + H+ | cytosol | 3.1.1.31 | - | -
Phosphogluconate dehydrogenase | 6-Phospho-D-gluconate + NADP+ → CO2 + NADPH + D-Ribulose 5-phosphate | cytosol | 1.1.1.44, 1.1.1.351 | gndA | -
Ribose-5-phosphate isomerase | D-Ribulose 5-phosphate → Alpha-D-Ribose 5-phosphate | cytosol | 5.3.1.6 | rpiB | -
Transaldolase | Glyceraldehyde 3-phosphate + Sedoheptulose 7-phosphate → D-Erythrose 4-phosphate + D-Fructose 6-phosphate | cytosol | 2.2.1.2 | tal | - Closed in the default model.
Transketolase | D-Fructose 6-phosphate + Glyceraldehyde 3-phosphate → D-Erythrose 4-phosphate + D-Xylulose 5-phosphate | cytosol | 2.2.1.1 | tktA | -
Ribulose 5-phosphate 3-epimerase | D-Xylulose 5-phosphate → D-Ribulose 5-phosphate | cytosol | 5.1.3.1 | rpe | -

Subsystem: Pentose phosphate pathway